One subsystem of Model Exported from COBRA Toolbox (hongzhonglu/yeast_GEM_multi_omics_analysis), a genome-scale metabolic model of Saccharomyces cerevisiae S288C: 13 reactions and 31 genes.

- UDP-D-glucose => (1->3)-beta-D-glucan + H+ + UDP in the cytoplasm. 1,3-beta-glucan synthase, encoded by (RHO1 [YPR165W] and FKS1 [YLR342W]) or (RHO1 [YPR165W] and GSC2 [YGR032W]) or (RHO1 [YPR165W] and FKS3 [YMR306W]). MetaNetX ID curated (PR #220)
- UDP-D-glucose => (1->6)-beta-D-glucan + H+ + UDP in the cytoplasm. 1,6-beta-glucan synthase, encoded by SKN1 [YGR143W] or KRE6 [YPR159W].
- H2O + trehalose => 2 D-glucose in the cytoplasm. alpha,alpha-trehalase, encoded by ATH1 [YPR026W] or NTH2 [YBR001C].
- D-glucose 6-phosphate + UDP-D-glucose => alpha,alpha-trehalose 6-phosphate + H+ + UDP in the cytoplasm. alpha,alpha-trehalose-phosphate synthase (UDP-forming), encoded by (TPS1 [YBR126C] and TPS2 [YDR074W] and TSL1 [YML100W]) or (TPS1 [YBR126C] and TPS2 [YDR074W] and TPS3 [YMR261C]). MetaNetX ID curated (PR #220)
- alpha,alpha-trehalose 6-phosphate + H2O => phosphate + trehalose in the cytoplasm. trehalose-phosphatase, encoded by (TPS1 [YBR126C] and TPS2 [YDR074W] and TSL1 [YML100W]) or (TPS1 [YBR126C] and TPS2 [YDR074W] and TPS3 [YMR261C]).
- H2O + trehalose => 2 D-glucose in the cytoplasm. alpha,alpha-trehalase, encoded by NTH1 [YDR001C].
- H2O + maltose => 2 D-glucose in the cytoplasm. alpha-glucosidase, encoded by MAL32 [YBR299W] or IMA1 [YGR287C] or MAL12 [YGR292W] or IMA3 [YIL172C] or IMA5 [YJL216C] or IMA4 [YJL221C]. MetaNetX ID curated (PR #220) | KEGG ID curated (PR #220) | alternative KEGG ID R06084 (PR #220)
- (1->3)-beta-D-glucan + H2O => D-glucose in the cytoplasm. exo-1,3-beta-glucan glucohydrase, encoded by EXG2 [YDR261C] or BGL2 [YGR282C] or EXG1 [YLR300W] or DSE4 [YNR067C] or SPR1 [YOR190W].
- glycogen + H2O => D-glucose in the cytoplasm. glucan 1,4-alpha-glucosidase, vacuole, encoded by SGA1 [YIL099W].
- UDP-D-glucose => glycogen + H+ + UDP in the cytoplasm. glycogen (starch) synthase, encoded by (GSY1 [YFR015C] and GLG2 [YJL137C]) or (GSY1 [YFR015C] and GLG1 [YKR058W]) or (GLG2 [YJL137C] and GSY2 [YLR258W]) or (GLG1 [YKR058W] and GSY2 [YLR258W]). MetaNetX ID curated (PR #220) | model.S(610,399) curated (PR #222)
- glycogen + H2O => D-glucose in the cytoplasm. glucan 1,4-alpha-glucosidase, encoded by GDB1 [YPR184W].
- glycogen + phosphate => D-glucose 1-phosphate in the cytoplasm. glycogen phosphorylase, encoded by GPH1 [YPR160W].
- H2O + 6-O-alpha-D-glucopyranosyl-D-fructofuranose => D-fructose + D-glucose in the cytoplasm. alpha-glucosidase, no gene assigned.

Subsystem: Starch and sucrose metabolism